Nicotinate and nicotinamide metabolism - Streptococcus constellatus subsp. pharyngis C1050
KEGG pathway scg00760
Organism: Streptococcus constellatus subsp. pharyngis C1050 (Prokaryotes > Bacteria > Bacilli > Streptococcus)
Projected from a reference pathway through KEGG orthologs, so not all of it need apply to this organism.
Class: Metabolism > Metabolism of cofactors and vitamins

[Reactions]
  Nicotinate D-ribonucleotide <=> Deamino-NAD+. ATP + Nicotinate D-ribonucleotide <=> Diphosphate + Deamino-NAD+ (R03005, EC 2.7.7.18). Catalysed by nicotinate-nucleotide adenylyltransferase: nadD (SCI_1562).
  Deamino-NAD+ => NAD+. ATP + Deamino-NAD+ + Ammonia <=> AMP + Diphosphate + NAD+ (R00189, EC 6.3.1.5). Catalysed by NAD+ synthase: nadE (SCI_0417).
  Nicotinate D-ribonucleotide <=> Nicotinate. Nicotinate D-ribonucleotide + Diphosphate + ADP + Orthophosphate <=> Nicotinate + 5-Phospho-alpha-D-ribose 1-diphosphate + ATP + H2O + H+ (R01724, EC 6.3.4.21). Catalysed by nicotinate phosphoribosyltransferase: SCI_0416.
  Nicotinate D-ribonucleoside <=> Nicotinate. Nicotinate D-ribonucleoside + Orthophosphate <=> Nicotinate + alpha-D-Ribose 1-phosphate + H+ (R02295, EC 2.4.2.1). Catalysed by purine-nucleoside phosphorylase: punA (SCI_1339); purine-nucleoside phosphorylase: deoD (SCI_1338).
  Nicotinamide D-ribonucleotide <=> NAD+. ATP + Nicotinamide D-ribonucleotide <=> Diphosphate + NAD+ (R00137, EC 2.7.7.18). Catalysed by nicotinate-nucleotide adenylyltransferase: nadD.
  NAD+ => NADP+. ATP + NAD+ <=> ADP + NADP+ (R00104, EC 2.7.1.23). Catalysed by NAD+ kinase: ppnK (SCI_0741).
  NAD+ => Nicotinamide. NAD+ + Histone N6-acetyl-L-lysine + H2O <=> Nicotinamide + Histone-L-lysine + O-Acetyl-ADP-ribose + H+ (R10633, EC 2.3.1.286). Catalysed by NAD-dependent protein deacetylase/lipoamidase: SCI_0983.
  NAD+ => Nicotinamide. NAD+ + Protein N6-acetyl-L-lysine + H2O <=> Nicotinamide + Protein lysine + O-Acetyl-ADP-ribose + H+ (R10634, EC 2.3.1.286). Catalysed by NAD-dependent protein deacetylase/lipoamidase: SCI_0983.
  Nicotinamide-beta-riboside <=> Nicotinamide. Nicotinamide-beta-riboside + Orthophosphate <=> Nicotinamide + alpha-D-Ribose 1-phosphate (R02294, EC 2.4.2.1). Catalysed by purine-nucleoside phosphorylase: punA; purine-nucleoside phosphorylase: deoD.
